A KEGG organism pathway
Organism: Klebsiella pneumoniae blaNDM-1 (Prokaryotes > Bacteria > Enterobacteria > Klebsiella)
Genes are placed on KEGG's reference pathway by orthology. The organism may not use every step.

Reaction sequence 1
(1) L-Aspartate => 4-Phospho-L-aspartate. ATP + L-Aspartate <=> ADP + 4-Phospho-L-aspartate (R00480, EC 2.7.2.4). Catalysed by aspartate kinase: FH42_18390; bifunctional aspartokinase / homoserine dehydrogenase 1: thrA (FH42_20820); bifunctional aspartokinase / homoserine dehydrogenase 2: metL (FH42_17525).
(2) 4-Phospho-L-aspartate => L-Aspartate 4-semialdehyde. L-Aspartate 4-semialdehyde + Orthophosphate + NADP+ <=> 4-Phospho-L-aspartate + NADPH + H+ (R02291, EC 1.2.1.11). Catalysed by aspartate-semialdehyde dehydrogenase: FH42_04900, FH42_15330.
(3) L-Aspartate 4-semialdehyde <=> L-Homoserine. L-Homoserine + NAD+ <=> L-Aspartate 4-semialdehyde + NADH + H+ (R01773, EC 1.1.1.3). Catalysed by bifunctional aspartokinase / homoserine dehydrogenase 1: thrA; bifunctional aspartokinase / homoserine dehydrogenase 2: metL. Alternatively: L-Homoserine + NADP+ <=> L-Aspartate 4-semialdehyde + NADPH + H+ (R01775, EC 1.1.1.3). Catalysed by bifunctional aspartokinase / homoserine dehydrogenase 1: thrA; bifunctional aspartokinase / homoserine dehydrogenase 2: metL.
(4) L-Homoserine => O-Phospho-L-homoserine. ATP + L-Homoserine <=> ADP + O-Phospho-L-homoserine (R01771, EC 2.7.1.39). Catalysed by homoserine kinase: FH42_20825.
(5) O-Phospho-L-homoserine => L-Threonine. O-Phospho-L-homoserine + H2O <=> L-Threonine + Orthophosphate (R01466, EC 4.2.3.1). Catalysed by threonine synthase: FH42_20830.

Reaction sequence 2
(1) 3-Phospho-D-glycerate <=> 3-Phosphonooxypyruvate. 3-Phospho-D-glycerate + NAD+ <=> 3-Phosphonooxypyruvate + NADH + H+ (R01513, EC 1.1.1.95). Catalysed by D-3-phosphoglycerate dehydrogenase / 2-oxoglutarate reductase: FH42_22170, FH42_24220, FH42_12710.
(2) 3-Phosphonooxypyruvate <=> O-Phospho-L-serine. O-Phospho-L-serine + 2-Oxoglutarate <=> 3-Phosphonooxypyruvate + L-Glutamate (R04173, EC 2.6.1.52). Catalysed by phosphoserine aminotransferase: FH42_00575.
(3) O-Phospho-L-serine => L-Serine. O-Phospho-L-serine + H2O <=> L-Serine + Orthophosphate (R00582, EC 3.1.3.3). Catalysed by phosphoserine phosphatase: serB (FH42_20745).

Reaction sequence 3
(1) Choline => Betaine aldehyde. Choline + Acceptor <=> Betaine aldehyde + Reduced acceptor (R01025, EC 1.1.99.1). Catalysed by choline dehydrogenase: FH42_23945.
(2) Betaine aldehyde => Betaine. Betaine aldehyde + NAD+ + H2O <=> Betaine + NADH + 2 H+ (R02565, EC 1.2.1.8). Catalysed by betaine-aldehyde dehydrogenase: FH42_23950. Alternatively: Betaine aldehyde + NADP+ + H2O <=> Betaine + NADPH + 2 H+ (R02566, EC 1.2.1.8). Catalysed by betaine-aldehyde dehydrogenase: FH42_23950.

Reaction sequence 4
(1) Glycine + Lipoylprotein <=> [Protein]-S8-aminomethyldihydrolipoyllysine + CO2 (R03425, EC 1.4.4.2). Catalysed by glycine cleavage system P protein (glycine dehydrogenase): FH42_12665.
(2) [Protein]-S8-aminomethyldihydrolipoyllysine + Tetrahydrofolate <=> Dihydrolipoylprotein + 5,10-Methylenetetrahydrofolate + Ammonia (R04125, EC 2.1.2.10). Catalysed by glycine cleavage system T protein (aminomethyltransferase): gcvT (FH42_12675).
(3) Dihydrolipoylprotein => Lipoylprotein. Dihydrolipoylprotein + NAD+ <=> Lipoylprotein + NADH + H+ (R03815, EC 1.8.1.4). Catalysed by dihydrolipoyl dehydrogenase: FH42_22200, FH42_21420.
(4) From the substrate of step 2: Glycine + Tetrahydrofolate => Ammonia + 5,10-Methylenetetrahydrofolate. Glycine + Tetrahydrofolate + NAD+ <=> 5,10-Methylenetetrahydrofolate + Ammonia + CO2 + NADH + H+ (R01221, EC 1.4.1.27). Catalysed by glycine cleavage system P protein (glycine dehydrogenase): FH42_12665; dihydrolipoyl dehydrogenase: FH42_22200, FH42_21420; glycine cleavage system T protein (aminomethyltransferase): gcvT; glycine cleavage system H protein: FH42_12670.

Reaction sequence 5
(1) L-Serine + L-Homocysteine => L-Cystathionine. L-Serine + L-Homocysteine <=> L-Cystathionine + H2O (R01290, EC 4.2.1.22). Catalysed by cystathionine beta-synthase: FH42_13310.
(2) L-Cystathionine <=> L-Cysteine. L-Cystathionine + H2O <=> L-Cysteine + Ammonia + 2-Oxobutanoate (R01001, EC 4.4.1.1). Catalysed by cystathionine gamma-lyase: FH42_13315.

Further reactions
L-Aspartate 4-semialdehyde => L-2,4-Diaminobutanoate. L-Glutamate + L-Aspartate 4-semialdehyde <=> 2-Oxoglutarate + L-2,4-Diaminobutanoate (R06977, EC 2.6.1.76). Catalysed by diaminobutyrate-2-oxoglutarate transaminase: FH42_05045.
Glycine <=> L-Serine. 5,10-Methylenetetrahydrofolate + Glycine + H2O <=> Tetrahydrofolate + L-Serine (R00945, EC 2.1.2.1). Catalysed by glycine hydroxymethyltransferase: FH42_10485.
L-Serine => Pyruvate. L-Serine <=> Pyruvate + Ammonia (R00220, EC 4.3.1.17, 4.3.1.19). Catalysed by L-serine dehydratase: FH42_07735, FH42_11720; threonine dehydratase: FH42_17715, FH42_07550.
L-2,4-Diaminobutanoate => 1,3-Diaminopropane. L-2,4-Diaminobutanoate <=> 1,3-Diaminopropane + CO2 (R07650, EC 4.1.1.86). Catalysed by L-2,4-diaminobutyrate decarboxylase: FH42_05050.
L-Threonine <=> Glycine. L-Threonine <=> Glycine + Acetaldehyde (R00751, EC 4.1.2.48). Catalysed by threonine aldolase: FH42_00210.
Glycine <=> L-2-Amino-3-oxobutanoic acid. Acetyl-CoA + Glycine <=> CoA + L-2-Amino-3-oxobutanoic acid (R00371, EC 2.3.1.29). Catalysed by glycine C-acetyltransferase: FH42_16160.
Aminoacetone => Methylglyoxal. Aminoacetone + H2O + Oxygen <=> Methylglyoxal + Ammonia + Hydrogen peroxide (R02529, EC 1.4.3.21). Catalysed by primary-amine oxidase: tynA (FH42_03230).
Glycine <=> L-Allothreonine. L-Allothreonine <=> Glycine + Acetaldehyde (R06171, EC 4.1.2.48). Catalysed by threonine aldolase: FH42_00210.
L-Allothreonine => L-2-Amino-3-oxobutanoic acid. L-Allothreonine + NADP+ <=> L-2-Amino-3-oxobutanoic acid + NADPH + H+ (R10851, EC 1.1.1.381). Catalysed by 3-hydroxy acid dehydrogenase / malonic semialdehyde reductase: FH42_03860.
L-Threonine => 2-Oxobutanoate. L-Threonine <=> 2-Oxobutanoate + Ammonia (R00996, EC 4.3.1.19). Catalysed by threonine dehydratase: FH42_17715, FH42_07550.
L-Threonine => L-2-Amino-3-oxobutanoic acid. L-Threonine + NAD+ <=> L-2-Amino-3-oxobutanoic acid + NADH + H+ (R01465, EC 1.1.1.103). Catalysed by threonine 3-dehydrogenase: tdh (FH42_16155).
L-Serine <=> D-Serine (R00589, EC 5.1.1.10). Catalysed by amino-acid racemase: FH42_12235.
D-Serine <=> Pyruvate. D-Serine <=> Pyruvate + Ammonia (R00221, EC 4.3.1.18). Catalysed by D-serine dehydratase: FH42_16795, FH42_20490.
L-Serine => L-Cysteine. L-Serine + Hydrogen sulfide <=> L-Cysteine + H2O (R00891, EC 4.2.1.22). Catalysed by cystathionine beta-synthase: FH42_13310.
L-Serine => Phosphatidylserine. CDP-diacylglycerol + L-Serine <=> CMP + Phosphatidylserine (R01800, EC 2.7.8.8). Catalysed by CDP-diacylglycerol---serine O-phosphatidyltransferase: pssA (FH42_10650).
L-Serine => L-Tryptophan. L-Serine + Indoleglycerol phosphate <=> L-Tryptophan + D-Glyceraldehyde 3-phosphate + H2O (R02722, EC 4.2.1.20). Catalysed by tryptophan synthase alpha chain: FH42_02160; tryptophan synthase beta chain: FH42_02165.
D-Glycerate <=> Hydroxypyruvate. D-Glycerate + NAD+ <=> Hydroxypyruvate + NADH + H+ (R01388, EC 1.1.1.81). Catalysed by glyoxylate/hydroxypyruvate/2-ketogluconate reductase: FH42_15910; glyoxylate/hydroxypyruvate reductase: ghrA (FH42_01130), FH42_10900.
D-Glycerate <=> Hydroxypyruvate. D-Glycerate + NADP+ <=> Hydroxypyruvate + NADPH + H+ (R01392, EC 1.1.1.79, 1.1.1.81). Catalysed by glyoxylate/hydroxypyruvate/2-ketogluconate reductase: FH42_15910; glyoxylate/hydroxypyruvate reductase: ghrA, FH42_10900.
D-Glycerate => 2-Phospho-D-glycerate. D-Glycerate + ATP <=> 2-Phospho-D-glycerate + ADP (R08572, EC 2.7.1.165). Catalysed by glycerate 2-kinase: FH42_13975, FH42_11665, FH42_04465; glycerate 2-kinase: FH42_02155.
2-Phospho-D-glycerate <=> 3-Phospho-D-glycerate (R01518, EC 5.4.2.11, 5.4.2.12). Catalysed by 2,3-bisphosphoglycerate-dependent phosphoglycerate mutase: gpmA (FH42_24855); 2,3-bisphosphoglycerate-independent phosphoglycerate mutase: FH42_16135; 2,3-bisphosphoglycerate-dependent phosphoglycerate mutase: FH42_20780.

Compounds on the reference map, across all species
CO2; Ammonia; Pyruvate; Glycine; Glyoxylate; L-Aspartate; L-Serine; L-Tryptophan; L-Cysteine; Tetrahydrofolate; 2-Oxobutanoate; Choline; 5,10-Methylenetetrahydrofolate; Hydroxypyruvate; L-Threonine; 3-Phospho-D-glycerate; Sarcosine; D-Glycerate; L-Homoserine; Creatine; 5-Aminolevulinate; L-Aspartate 4-semialdehyde; Methylglyoxal; Betaine aldehyde; Guanidinoacetate; 2-Phospho-D-glycerate; Betaine; D-Serine; 1,3-Diaminopropane; O-Phospho-L-serine; N,N-Dimethylglycine; O-Phospho-L-homoserine; [Protein]-S8-aminomethyldihydrolipoyllysine; Aminoacetone; Lipoylprotein; L-Cystathionine; Phosphatidylserine; Dihydrolipoylprotein; 4-Phospho-L-aspartate; (R)-1-Aminopropan-2-ol; 3-Phosphonooxypyruvate; L-2,4-Diaminobutanoate; L-2-Amino-3-oxobutanoic acid; L-Allothreonine; Ectoine; N(gamma)-Acetyldiaminobutyrate; 5-Hydroxyectoine; N(alpha)-Acetyl-L-2,4-diaminobutyrate

Name of this pathway: Glycine, serine and threonine metabolism - Klebsiella pneumoniae blaNDM-1
KEGG pathway kpb00260
Class: Metabolism > Amino acid metabolism

Serine is derived from 3-phospho-D-glycerate, an intermediate of glycolysis, and glycine is derived from serine. Threonine is an essential amino acid, which animals cannot synthesize. In bacteria and plants, threonine is derived from aspartate.

Modules complete in this genome
Serine biosynthesis, glycerate-3P => serine (M00020)
Cysteine biosynthesis, homocysteine + serine => cysteine (M00338)
Threonine biosynthesis, aspartate => homoserine => threonine (M00018)
Betaine biosynthesis, choline => betaine (M00555)
Glycine cleavage system (M00621)

Related pathways
Glycolysis / Gluconeogenesis; Citrate cycle (TCA cycle); Purine metabolism; Alanine, aspartate and glutamate metabolism; Cysteine and methionine metabolism; Valine, leucine and isoleucine biosynthesis; Lysine biosynthesis; Arginine and proline metabolism; Cyanoamino acid metabolism; D-Amino acid metabolism; Glycerophospholipid metabolism; Sphingolipid metabolism; Pyruvate metabolism; Glyoxylate and dicarboxylate metabolism; Propanoate metabolism; Methane metabolism; Porphyrin metabolism; Sulfur metabolism
